Microbial metabolism in diverse environments - Lonsdalea britannica (part 1 of 2)
KEGG pathway lbq01120
Organism: Lonsdalea britannica (Prokaryotes > Bacteria > Enterobacteria > Lonsdalea)
The steps and any description are KEGG's general ones. This genome's genes are matched to them by orthology.
Class: Pathway map

Pentose phosphate pathway (Pentose phosphate cycle) (module M00004, complete in this genome)
1) beta-D-Glucose 6-phosphate <=> D-Glucono-1,5-lactone 6-phosphate. beta-D-Glucose 6-phosphate + NADP+ <=> D-Glucono-1,5-lactone 6-phosphate + NADPH + H+ (R02736, EC 1.1.1.363, 1.1.1.49). Catalysed by glucose-6-phosphate 1-dehydrogenase: zwf (CKQ53_14830). Alternatively: beta-D-Glucose 6-phosphate + NAD+ <=> D-Glucono-1,5-lactone 6-phosphate + NADH + H+ (R10907, EC 1.1.1.363). Catalysed by glucose-6-phosphate 1-dehydrogenase: zwf.
2) D-Glucono-1,5-lactone 6-phosphate <=> 6-Phospho-D-gluconate. D-Glucono-1,5-lactone 6-phosphate + H2O <=> 6-Phospho-D-gluconate (R02035, EC 3.1.1.31). Catalysed by 6-phosphogluconolactonase: CKQ53_10715.
3) 6-Phospho-D-gluconate <=> D-Ribulose 5-phosphate. 6-Phospho-D-gluconate + NADP+ <=> D-Ribulose 5-phosphate + CO2 + NADPH + H+ (R01528, EC 1.1.1.44). Catalysed by 6-phosphogluconate dehydrogenase: CKQ53_10860. Alternatively: 6-Phospho-D-gluconate + NAD+ <=> D-Ribulose 5-phosphate + CO2 + NADH + H+ (R10221, EC 1.1.1.343). Catalysed by 6-phosphogluconate dehydrogenase: CKQ53_10860.
4) D-Ribulose 5-phosphate <=> D-Xylulose 5-phosphate (R01529, EC 5.1.3.1). Catalysed by ribulose-phosphate 3-epimerase: CKQ53_03695.
5) From the product of step 3: D-Ribulose 5-phosphate <=> D-Ribose 5-phosphate. D-Ribose 5-phosphate <=> D-Ribulose 5-phosphate (R01056, EC 5.3.1.6). Catalysed by ribose 5-phosphate isomerase A: CKQ53_02880.
6) D-Ribose 5-phosphate + D-Xylulose 5-phosphate <=> Sedoheptulose 7-phosphate + D-Glyceraldehyde 3-phosphate. Sedoheptulose 7-phosphate + D-Glyceraldehyde 3-phosphate <=> D-Ribose 5-phosphate + D-Xylulose 5-phosphate (R01641, EC 2.2.1.1). Catalysed by transketolase: tkt (CKQ53_02925).
7) Sedoheptulose 7-phosphate + D-Glyceraldehyde 3-phosphate <=> D-Erythrose 4-phosphate + D-Fructose 6-phosphate (R08575, EC 2.2.1.2). Catalysed by transaldolase: tal (CKQ53_02765), tal (CKQ53_08535).
8) D-Erythrose 4-phosphate + D-Xylulose 5-phosphate <=> D-Fructose 6-phosphate + D-Glyceraldehyde 3-phosphate. D-Fructose 6-phosphate + D-Glyceraldehyde 3-phosphate <=> D-Erythrose 4-phosphate + D-Xylulose 5-phosphate (R01067, EC 2.2.1.1). Catalysed by transketolase: tkt.
9) D-Fructose 6-phosphate <=> alpha-D-Glucose 6-phosphate. alpha-D-Glucose 6-phosphate <=> D-Fructose 6-phosphate (R13199, EC 5.3.1.9). Catalysed by glucose-6-phosphate isomerase: CKQ53_03285.
10) alpha-D-Glucose 6-phosphate <=> beta-D-Glucose 6-phosphate (R02739, EC 5.1.3.15, 5.3.1.9). Catalysed by glucose-6-phosphate 1-epimerase: CKQ53_14320; glucose-6-phosphate isomerase: CKQ53_03285.

Ascorbate degradation, ascorbate => D-xylulose-5P (module M00550, complete in this genome)
1) Ascorbate <=> L-Ascorbate 6-phosphate. Protein N(pi)-phospho-L-histidine + Ascorbate <=> Protein histidine + L-Ascorbate 6-phosphate (R07671, EC 2.7.1.194). Catalysed by ascorbate PTS system EIIA or EIIAB component: cmtB (CKQ53_05440), CKQ53_05660, CKQ53_08825; ascorbate PTS system EIIB component: CKQ53_05435, CKQ53_05665, CKQ53_08840; ascorbate PTS system EIIC component: CKQ53_05430, CKQ53_08835.
2) L-Ascorbate 6-phosphate <=> 3-Dehydro-L-gulonate 6-phosphate. L-Ascorbate 6-phosphate + H2O <=> 3-Dehydro-L-gulonate 6-phosphate (R07677, EC 3.1.1.-). Catalysed by L-ascorbate 6-phosphate lactonase: CKQ53_05670.
3) 3-Dehydro-L-gulonate 6-phosphate <=> L-Xylulose 5-phosphate. 3-Dehydro-L-gulonate 6-phosphate + H+ <=> L-Xylulose 5-phosphate + CO2 (R07125, EC 4.1.1.85). Catalysed by 3-dehydro-L-gulonate-6-phosphate decarboxylase: ulaD (CKQ53_05650).
4) L-Xylulose 5-phosphate <=> L-Ribulose 5-phosphate. L-Ribulose 5-phosphate <=> L-Xylulose 5-phosphate (R03244, EC 5.1.3.22). Catalysed by L-ribulose-5-phosphate 3-epimerase: CKQ53_05675.
5) L-Ribulose 5-phosphate <=> D-Xylulose 5-phosphate (R05850, EC 5.1.3.4). Catalysed by L-ribulose-5-phosphate 4-epimerase: araD (CKQ53_05655).

Entner-Doudoroff pathway, glucose-6P => glyceraldehyde-3P + pyruvate (module M00008, complete in this genome)
1) beta-D-Glucose 6-phosphate <=> D-Glucono-1,5-lactone 6-phosphate. Reaction R02736 (zwf), as in step 1 of module M00004.
2) D-Glucono-1,5-lactone 6-phosphate <=> 6-Phospho-D-gluconate. Reaction R02035 (CKQ53_10715), as in step 2 of module M00004.
3) 6-Phospho-D-gluconate <=> 2-Dehydro-3-deoxy-6-phospho-D-gluconate. 6-Phospho-D-gluconate <=> 2-Dehydro-3-deoxy-6-phospho-D-gluconate + H2O (R02036, EC 4.2.1.12). Catalysed by phosphogluconate dehydratase: CKQ53_08680.
4) 2-Dehydro-3-deoxy-6-phospho-D-gluconate <=> D-Glyceraldehyde 3-phosphate + Pyruvate (R05605, EC 4.1.2.14). Catalysed by 2-dehydro-3-deoxyphosphogluconate aldolase / (4S)-4-hydroxy-2-oxoglutarate aldolase: CKQ53_14825.

Assimilatory sulfate reduction, sulfate => H2S (module M00176, complete in this genome)
1) Sulfate <=> Adenylyl sulfate. ATP + Sulfate <=> Diphosphate + Adenylyl sulfate (R00529, EC 2.7.7.4). Catalysed by sulfate adenylyltransferase subunit 1: CKQ53_01770; sulfate adenylyltransferase subunit 2: CKQ53_01775.
2) Adenylyl sulfate <=> 3'-Phosphoadenylyl sulfate. ATP + Adenylyl sulfate <=> ADP + 3'-Phosphoadenylyl sulfate (R00509, EC 2.7.1.25). Catalysed by adenylylsulfate kinase: cysC (CKQ53_01765).
3) 3'-Phosphoadenylyl sulfate <=> Sulfite. Thioredoxin + 3'-Phosphoadenylyl sulfate <=> Thioredoxin disulfide + Sulfite + Adenosine 3',5'-bisphosphate (R02021, EC 1.8.4.8). Catalysed by phosphoadenosine phosphosulfate reductase: CKQ53_01790.
4) Sulfite <=> Hydrogen sulfide. Hydrogen sulfide + 3 NADP+ + 3 H2O <=> Sulfite + 3 NADPH + 3 H+ (R00858, EC 1.8.1.2). Catalysed by sulfite reductase (NADPH) flavoprotein alpha-component: CKQ53_01800; sulfite reductase (NADPH) hemoprotein beta-component: cysI (CKQ53_01795).

Phosphate acetyltransferase-acetate kinase pathway, acetyl-CoA => acetate (module M00579, complete in this genome)
1) Acetyl-CoA <=> Acetyl phosphate. Acetyl-CoA + Orthophosphate <=> CoA + Acetyl phosphate (R00230, EC 2.3.1.8). Catalysed by phosphate acetyltransferase: CKQ53_16820.
2) Acetyl phosphate <=> Acetate. ATP + Acetate <=> ADP + Acetyl phosphate (R00315, EC 2.7.2.1). Catalysed by acetate kinase: CKQ53_16815.

CAM (Crassulacean acid metabolism), dark (module M00168, complete in this genome)
1) Phosphoenolpyruvate + CO2 <=> Oxaloacetate. Orthophosphate + Oxaloacetate <=> H2O + Phosphoenolpyruvate + CO2 (R00345, EC 4.1.1.31). Catalysed by phosphoenolpyruvate carboxylase: CKQ53_06000.
2) Oxaloacetate <=> (S)-Malate. (S)-Malate + NAD+ <=> Oxaloacetate + NADH + H+ (R00342, EC 1.1.1.37). Catalysed by malate dehydrogenase: CKQ53_07830.

Reductive citrate cycle (Arnon-Buchanan cycle) (module M00173, partly present)
1) Acetyl-CoA <=> Pyruvate. 2 Reduced ferredoxin + Acetyl-CoA + CO2 + 2 H+ <=> 2 Oxidized ferredoxin + Pyruvate + CoA (R01196, EC 1.2.7.1). Catalysed by pyruvate-ferredoxin/flavodoxin oxidoreductase: nifJ (CKQ53_08415). Alternatively: Pyruvate + CoA + Oxidized flavodoxin <=> Acetyl-CoA + CO2 + Reduced flavodoxin (R10866, EC 1.2.8.1). Catalysed by pyruvate-ferredoxin/flavodoxin oxidoreductase: nifJ.
2) Pyruvate <=> Phosphoenolpyruvate. ATP + Pyruvate + H2O <=> AMP + Phosphoenolpyruvate + Orthophosphate (R00199, EC 2.7.9.2). Catalysed by pyruvate, water dikinase: CKQ53_12470.
3) Phosphoenolpyruvate <=> Oxaloacetate. Reaction R00345 (CKQ53_06000), as in step 1 of module M00168.
4) Oxaloacetate <=> (S)-Malate. Reaction R00342 (CKQ53_07830), as in step 2 of module M00168.
5) (S)-Malate <=> Fumarate. (S)-Malate <=> Fumarate + H2O (R01082, EC 4.2.1.2). Catalysed by fumarate hydratase, class I: CKQ53_08635; fumarate hydratase, class II: fumC (CKQ53_13695).
6) Fumarate <=> Succinate. Quinone + Succinate <=> Hydroquinone + Fumarate (R02164, EC 1.3.5.1). Catalysed by succinate dehydrogenase flavoprotein subunit: CKQ53_10550; succinate dehydrogenase iron-sulfur subunit: sdhB (CKQ53_10555); succinate dehydrogenase cytochrome b subunit: CKQ53_10540; succinate dehydrogenase membrane anchor subunit: sdhD (CKQ53_10545); succinate dehydrogenase flavoprotein subunit: CKQ53_03245; succinate dehydrogenase iron-sulfur subunit: CKQ53_03250; succinate dehydrogenase subunit C: CKQ53_03255; succinate dehydrogenase subunit D: CKQ53_03260. Alternatively: Succinate + NAD+ <=> Fumarate + NADH + H+ (R00402, EC 1.3.1.6). Catalysed by fumarate reductase (NADH): CKQ53_17280.
7) Succinate <=> Succinyl-CoA. ATP + Succinate + CoA <=> ADP + Orthophosphate + Succinyl-CoA (R00405, EC 6.2.1.5). Catalysed by succinyl-CoA synthetase alpha subunit: CKQ53_10575; succinyl-CoA synthetase beta subunit: CKQ53_10570.
8) Succinyl-CoA <=> 2-Oxoglutarate. Reaction R01197. No gene is listed for this step.
9) 2-Oxoglutarate <=> Isocitrate. Isocitrate + NADP+ <=> 2-Oxoglutarate + CO2 + NADPH + H+ (R00267, EC 1.1.1.42). Catalysed by isocitrate dehydrogenase: CKQ53_14635.
10) Isocitrate <=> cis-Aconitate. Isocitrate <=> cis-Aconitate + H2O (R01900, EC 4.2.1.3). Catalysed by aconitate hydratase 2 / 2-methylisocitrate dehydratase: acnB (CKQ53_02290); aconitate hydratase A / 2-methylisocitrate dehydratase: acnA (CKQ53_12790).
11) cis-Aconitate <=> Citrate. Citrate <=> cis-Aconitate + H2O (R01325, EC 4.2.1.3). Catalysed by aconitate hydratase 2 / 2-methylisocitrate dehydratase: acnB; aconitate hydratase A / 2-methylisocitrate dehydratase: acnA.
12) Citrate <=> (3S)-Citryl-CoA. Reaction R01322. No gene is listed for this step.
13) (3S)-Citryl-CoA <=> Oxaloacetate + Acetyl-CoA. Reaction R00354. No gene is listed for this step.

Reductive pentose phosphate cycle (Calvin cycle) (module M00165, partly present)
1) CO2 + D-Ribulose 1,5-bisphosphate <=> 3-Phospho-D-glycerate. Reaction R00024. No gene is listed for this step.
2) 3-Phospho-D-glycerate <=> 3-Phospho-D-glyceroyl phosphate. ATP + 3-Phospho-D-glycerate <=> ADP + 3-Phospho-D-glyceroyl phosphate (R01512, EC 2.7.2.3). Catalysed by phosphoglycerate kinase: pgk (CKQ53_02915).
3) 3-Phospho-D-glyceroyl phosphate <=> D-Glyceraldehyde 3-phosphate. D-Glyceraldehyde 3-phosphate + Orthophosphate + NAD+ <=> 3-Phospho-D-glyceroyl phosphate + NADH + H+ (R01061, EC 1.2.1.12). Catalysed by glyceraldehyde 3-phosphate dehydrogenase (phosphorylating): gap (CKQ53_14315).
4) D-Glyceraldehyde 3-phosphate <=> Glycerone phosphate (R01015, EC 5.3.1.1). Catalysed by triosephosphate isomerase (TIM): CKQ53_04445.
5) D-Glyceraldehyde 3-phosphate + Glycerone phosphate <=> D-Fructose 1,6-bisphosphate. D-Fructose 1,6-bisphosphate <=> Glycerone phosphate + D-Glyceraldehyde 3-phosphate (R01068, EC 4.1.2.13). Catalysed by fructose-bisphosphate aldolase, class II: CKQ53_02910.
6) D-Fructose 1,6-bisphosphate <=> D-Fructose 6-phosphate. D-Fructose 1,6-bisphosphate + H2O <=> D-Fructose 6-phosphate + Orthophosphate (R00762, EC 3.1.3.11). Catalysed by fructose-1,6-bisphosphatase II: glpX (CKQ53_04425).
7) D-Fructose 6-phosphate + D-Glyceraldehyde 3-phosphate <=> D-Erythrose 4-phosphate + D-Xylulose 5-phosphate. Reaction R01067 (tkt), as in step 8 of module M00004.
8) D-Erythrose 4-phosphate + Glycerone phosphate <=> Sedoheptulose 1,7-bisphosphate. Sedoheptulose 1,7-bisphosphate <=> Glycerone phosphate + D-Erythrose 4-phosphate (R01829, EC 4.1.2.13). Catalysed by fructose-bisphosphate aldolase, class II: CKQ53_02910.
9) From the product of step 7: D-Erythrose 4-phosphate + D-Fructose 6-phosphate <=> Sedoheptulose 7-phosphate + D-Glyceraldehyde 3-phosphate. Reaction R08575 (tal), as in step 7 of module M00004.
10) From the product of step 8: Sedoheptulose 1,7-bisphosphate <=> Sedoheptulose 7-phosphate. Reaction R01845. No gene is listed for this step.
11) Sedoheptulose 7-phosphate + D-Glyceraldehyde 3-phosphate <=> D-Ribose 5-phosphate + D-Xylulose 5-phosphate. Reaction R01641 (tkt), as in step 6 of module M00004.
12) D-Ribose 5-phosphate <=> D-Ribulose 5-phosphate. Reaction R01056 (CKQ53_02880), as in step 5 of module M00004.
13) From the product of step 11: D-Xylulose 5-phosphate <=> D-Ribulose 5-phosphate. Reaction R01529 (CKQ53_03695), as in step 4 of module M00004.
14) D-Ribulose 5-phosphate <=> D-Ribulose 1,5-bisphosphate. ATP + D-Ribulose 5-phosphate <=> ADP + D-Ribulose 1,5-bisphosphate (R01523, EC 2.7.1.19). Catalysed by phosphoribulokinase: CKQ53_03655.

Methylcitrate cycle (module M00982, partly present)
1) Oxaloacetate + Propanoyl-CoA <=> 2-Methylcitrate. Reaction R00931. No gene is listed for this step.
2) 2-Methylcitrate <=> 2-Methyl-trans-aconitate. Reaction R11263. No gene is listed for this step.
3) 2-Methyl-trans-aconitate <=> (Z)-But-2-ene-1,2,3-tricarboxylate. Reaction R11264. No gene is listed for this step.
4) (Z)-But-2-ene-1,2,3-tricarboxylate <=> (2S,3R)-3-Hydroxybutane-1,2,3-tricarboxylate. (2S,3R)-3-Hydroxybutane-1,2,3-tricarboxylate <=> (Z)-But-2-ene-1,2,3-tricarboxylate + H2O (R04425, EC 4.2.1.99). Catalysed by aconitate hydratase 2 / 2-methylisocitrate dehydratase: acnB; aconitate hydratase A / 2-methylisocitrate dehydratase: acnA.
5) (2S,3R)-3-Hydroxybutane-1,2,3-tricarboxylate <=> Succinate. Reaction R00409. No gene is listed for this step.
6) Succinate <=> Fumarate. Reaction R02164 (CKQ53_10550, sdhB, CKQ53_10540, sdhD, CKQ53_03245, CKQ53_03250, CKQ53_03255, CKQ53_03260), as in step 6 of module M00173.
7) Fumarate <=> (S)-Malate. Reaction R01082 (CKQ53_08635, fumC), as in step 5 of module M00173.
8) (S)-Malate <=> Oxaloacetate. Reaction R00342 (CKQ53_07830), as in step 2 of module M00168. Alternatively: (S)-Malate + Quinone <=> Oxaloacetate + Hydroquinone (R00361, EC 1.1.5.4). Catalysed by malate dehydrogenase (quinone): mqo (CKQ53_16990).

Further reactions
  Acetyl-CoA <=> Malonyl-CoA. ATP + Acetyl-CoA + HCO3- <=> ADP + Orthophosphate + Malonyl-CoA (R00742, EC 6.4.1.2). Catalysed by acetyl-CoA carboxylase, biotin carboxylase subunit: accC (CKQ53_06400); acetyl-CoA carboxylase carboxyl transferase subunit alpha: accA (CKQ53_09260); acetyl-CoA carboxylase carboxyl transferase subunit beta: accD (CKQ53_16885); acetyl-CoA carboxylase biotin carboxyl carrier protein: accB (CKQ53_06405), CKQ53_16135.
  Propenoyl-CoA <=> Propanoyl-CoA. Propanoyl-CoA + NADP+ <=> Propenoyl-CoA + NADPH + H+ (R00919, EC 1.3.1.-). Catalysed by acrylyl-CoA reductase (NADPH): CKQ53_06425.
  2-Hydroxymuconate <=> gamma-Oxalocrotonate (R03966, EC 5.3.2.6). Catalysed by 4-oxalocrotonate tautomerase: CKQ53_04670, CKQ53_08510, CKQ53_16310.
  Acetaldehyde <=> Acetyl-CoA. Acetaldehyde + CoA + NAD+ <=> Acetyl-CoA + NADH + H+ (R00228, EC 1.2.1.10). Catalysed by aldehyde dehydrogenase: CKQ53_08760.
  2-Hydroxy-5-methyl-cis,cis-muconate <=> 2-Oxo-5-methyl-cis-muconate (R05389, EC 5.3.2.6). Catalysed by 4-oxalocrotonate tautomerase: CKQ53_04670, CKQ53_08510, CKQ53_16310.
  Crotonoyl-CoA <=> (2S)-Ethylmalonyl-CoA. (2S)-Ethylmalonyl-CoA + NADP+ <=> Crotonoyl-CoA + CO2 + NADPH + H+ (R09291, EC 1.3.1.85). Catalysed by crotonyl-CoA carboxylase/reductase: ccrA (CKQ53_08765).
  Oxaloacetate + Acetyl-CoA <=> Citrate. Citrate + CoA <=> Acetyl-CoA + H2O + Oxaloacetate (R00351, EC 2.3.3.1). Catalysed by citrate synthase: CKQ53_03805, CKQ53_10535.
  Isocitrate <=> Oxalosuccinate. Isocitrate + NADP+ <=> Oxalosuccinate + NADPH + H+ (R01899, EC 1.1.1.42). Catalysed by isocitrate dehydrogenase: CKQ53_14635.
  Oxalosuccinate <=> 2-Oxoglutarate. Oxalosuccinate <=> 2-Oxoglutarate + CO2 (R00268, EC 1.1.1.42). Catalysed by isocitrate dehydrogenase: CKQ53_14635.
  2-Oxoglutarate <=> L-Glutamate. L-Glutamate + NADP+ + H2O <=> 2-Oxoglutarate + Ammonia + NADPH + H+ (R00248, EC 1.4.1.13). Catalysed by glutamate synthase (NADPH) large chain: CKQ53_06710; glutamate synthase (NADPH) small chain: CKQ53_06705.
  5-Oxopentanoate <=> Glutarate. 5-Oxopentanoate + NAD+ + H2O <=> Glutarate + NADH + H+ (R02401, EC 1.2.1.20). Catalysed by succinate-semialdehyde dehydrogenase / glutarate-semialdehyde dehydrogenase: gabD (CKQ53_13470).
  Delta1-Piperideine-2-carboxylate <=> L-Pipecolate. L-Pipecolate + NADP+ <=> Delta1-Piperideine-2-carboxylate + NADPH + H+ (R02203, EC 1.5.1.1). Catalysed by 1-piperideine-2-carboxylate/1-pyrroline-2-carboxylate reductase [NAD(P)H]: CKQ53_13775.
  (R)-2-Hydroxyglutarate <=> 2-Oxoglutarate (R13036, EC 1.1.-.-). Catalysed by (R)-2-hydroxyglutarate dehydrogenase: CKQ53_12480.
  Glycine <=> L-Serine. 5,10-Methylenetetrahydrofolate + Glycine + H2O <=> Tetrahydrofolate + L-Serine (R00945, EC 2.1.2.1). Catalysed by glycine hydroxymethyltransferase: CKQ53_17810.
  Hydroxypyruvate <=> D-Glycerate. D-Glycerate + NAD+ <=> Hydroxypyruvate + NADH + H+ (R01388, EC 1.1.1.81). Catalysed by glyoxylate/hydroxypyruvate/2-ketogluconate reductase: CKQ53_05540.
  2-Phospho-D-glycerate <=> Phosphoenolpyruvate. 2-Phospho-D-glycerate <=> Phosphoenolpyruvate + H2O (R00658, EC 4.2.1.11). Catalysed by enolase 1/2/3: CKQ53_01820.
  Acetate <=> Acetyl-CoA. ATP + Acetate + CoA <=> AMP + Diphosphate + Acetyl-CoA (R00235, EC 6.2.1.1). Catalysed by acetyl-CoA synthetase: acs (CKQ53_08395).
  CO2 <=> Formate. CO2 + Hydrogen <=> Formate (R12754, EC 1.17.98.5). Catalysed by formate dehydrogenase (hydrogenase) / hydrogen-dependent carbon dioxide reductase: CKQ53_11450.
  10-Formyltetrahydrofolate <=> 5,10-Methenyltetrahydrofolate. 5,10-Methenyltetrahydrofolate + H2O <=> 10-Formyltetrahydrofolate + H+ (R01655, EC 3.5.4.9). Catalysed by methylenetetrahydrofolate dehydrogenase (NADP+) / methenyltetrahydrofolate cyclohydrolase: CKQ53_17345.
  5,10-Methenyltetrahydrofolate <=> 5,10-Methylenetetrahydrofolate. 5,10-Methylenetetrahydrofolate + NADP+ <=> 5,10-Methenyltetrahydrofolate + NADPH (R01220, EC 1.5.1.5). Catalysed by methylenetetrahydrofolate dehydrogenase (NADP+) / methenyltetrahydrofolate cyclohydrolase: CKQ53_17345.
  5,10-Methylenetetrahydrofolate <=> 5-Methyltetrahydrofolate. 5-Methyltetrahydrofolate + NAD+ <=> 5,10-Methylenetetrahydrofolate + NADH + H+ (R07168, EC 1.5.1.54). Catalysed by methylenetetrahydrofolate reductase (NADH): metF (CKQ53_04350).
  Cadaverine <=> 5-Aminopentanal. Cadaverine + 2-Oxoglutarate <=> 5-Aminopentanal + L-Glutamate (R12214, EC 2.6.1.82). Catalysed by putrescine aminotransferase: ygjG (CKQ53_11500).
  5-Aminopentanal <=> 5-Aminopentanoate. 5-Aminopentanal + NAD+ + H2O <=> 5-Aminopentanoate + NADH + H+ (R12215, EC 1.2.1.19). Catalysed by aminobutyraldehyde dehydrogenase: CKQ53_11625, patD (CKQ53_11650).
  (2R)-3-Sulfolactate <=> 3-Sulfopyruvate. (2R)-3-Sulfolactate + NAD+ <=> 3-Sulfopyruvate + NADH + H+ (R07136, EC 1.1.1.37). Catalysed by malate dehydrogenase: CKQ53_07830.
  L-Aspartate <=> 4-Phospho-L-aspartate. ATP + L-Aspartate <=> ADP + 4-Phospho-L-aspartate (R00480, EC 2.7.2.4). Catalysed by aspartate kinase: CKQ53_03290; bifunctional aspartokinase / homoserine dehydrogenase 1: CKQ53_02810; bifunctional aspartokinase / homoserine dehydrogenase 2: metL (CKQ53_04355).
  4-Phospho-L-aspartate <=> L-Aspartate 4-semialdehyde. L-Aspartate 4-semialdehyde + Orthophosphate + NADP+ <=> 4-Phospho-L-aspartate + NADPH + H+ (R02291, EC 1.2.1.11). Catalysed by aspartate-semialdehyde dehydrogenase: asd (CKQ53_03880).
  D-Fructose 6-phosphate <=> D-Fructose 1,6-bisphosphate. ATP + D-Fructose 6-phosphate <=> ADP + D-Fructose 1,6-bisphosphate (R00756, EC 2.7.1.11). Catalysed by 6-phosphofructokinase 1: pfkA (CKQ53_04460), CKQ53_08845.
  Oxaloacetate <=> Phosphoenolpyruvate. ATP + Oxaloacetate <=> ADP + Phosphoenolpyruvate + CO2 (R00341, EC 4.1.1.49). Catalysed by phosphoenolpyruvate carboxykinase (ATP): pckA (CKQ53_03775).
  Acetaldehyde <=> Acetate. Acetaldehyde + NADP+ + H2O <=> Acetate + NADPH + H+ (R00711, EC 1.2.1.-). Catalysed by aldehyde dehydrogenase: CKQ53_05600.
  Glycolate <=> Glyoxylate. Glycolate + NADP+ <=> Glyoxylate + NADPH + H+ (R00465, EC 1.1.1.79). Catalysed by glyoxylate/hydroxypyruvate/2-ketogluconate reductase: CKQ53_05540.
  Pyruvate <=> Phosphoenolpyruvate. ATP + Pyruvate <=> ADP + Phosphoenolpyruvate (R00200, EC 2.7.1.40). Catalysed by pyruvate kinase: CKQ53_12535, pyk (CKQ53_14840).
  Phosphoenolpyruvate <=> 3-Phosphonopyruvate (R00661, EC 5.4.2.9). Catalysed by phosphoenolpyruvate phosphomutase: aepX (CKQ53_06560).
  3-Phosphonopyruvate <=> Phosphonoacetaldehyde. 3-Phosphonopyruvate <=> Phosphonoacetaldehyde + CO2 (R04053, EC 4.1.1.82). Catalysed by phosphonopyruvate decarboxylase: aepY (CKQ53_06555).
